One subsystem of Path2Models BMID000000140313, a genome-scale metabolic model of Streptomyces bingchenggensis (strain BCW-1): 13 reactions and 28 genes.
The model assigns no subsystems; reactions are grouped by the KEGG pathway of their KEGG reaction, so a group may be only a fragment of its pathway. Arrows are two-way because the pipeline did not curate directions.

1. S-adenosylmethioninamine:spermidine 3-aminopropyltransferase, EC 2.5.1.16, 2.5.1.22
   H(+) + 5'-S-methyl-5'-thioadenosine + spermine(4+) ⇌ spermidine(3+) + S-adenosylmethioninaminium  (intracellular)
   Genes: SBI_05671 or MetaCyc_GHKA_3019_MONOMER

2. 3-Hydroxypropionyl-CoA hydro-lyase, EC 4.2.1.116, 4.2.1.17
   H2O + acryloyl-CoA(4-) ⇌ 3-hydroxypropanoyl-CoA(4-)  (intracellular)
   Genes: SBI_01088 or SBI_01673 or SBI_01731 or SBI_02642 or SBI_04870

3. (R)-Pantoate:beta-alanine ligase (AMP-forming), EC 6.3.2.1
   H(+) + diphosphate(3-) + AMP + (R)-pantothenate ⇌ beta-alanine zwitterion + ATP + (R)-pantoate  (intracellular)
   Genes: SBI_05943 or MetaCyc_GHKA_5997_MONOMER

4. beta-alanine:2-oxoglutarate aminotransferase, EC 2.6.1.19, 2.6.1.55
   3-oxopropanoate + L-glutamate ⇌ beta-alanine zwitterion + 2-oxoglutarate  (intracellular)
   Genes: SBI_00593 or SBI_05689 or SBI_00434 or SBI_02886 or SBI_03429 or MetaCyc_GHKA_3446_MONOMER

5. L-aspartate 1-carboxy-lyase (beta-alanine-forming), EC 4.1.1.11, 4.1.1.15
   H(+) + L-aspartate(1-) ⇌ CO(2) + beta-alanine zwitterion  (intracellular)
   Genes: SBI_05911

6. L-Alanine:3-oxopropanoate aminotransferase, EC 2.6.1.18
   3-oxopropanoate + L-alanine zwitterion ⇌ beta-alanine zwitterion + pyruvate  (intracellular)
   Genes: SBI_00434 or SBI_00593 or SBI_02886 or SBI_03429 or SBI_05689

7. N-Carbamoyl-beta-alanine amidohydrolase, EC 3.5.1.6
   2 H(+) + H2O + N-carbamoyl-beta-alaninate ⇌ CO(2) + beta-alanine zwitterion + NH4(+)  (intracellular)

8. 3-Oxopropanoate:NAD+ oxidoreductase (decarboxylating, CoA-acetylating), EC 1.2.1.-, 1.2.1.18, 1.2.1.27
   CoA + 3-oxopropanoate + NAD(+) ⇌ NADH(2-) + CO(2) + acetyl-CoA(4-)  (intracellular)
   Genes: SBI_00592 or SBI_00797 or SBI_07024 or MetaCyc_GHKA_593_MONOMER or MetaCyc_GHKA_798_MONOMER or MetaCyc_GHKA_1201_MONOMER or MetaCyc_GHKA_7093_MONOMER or MetaCyc_GHKA_9492_MONOMER

9. 3-Oxopropanoate:NADP+ oxidoreductase (decarboxylating, CoA-acetylating), EC 1.2.1.-, 1.2.1.18
   CO(2) + acetyl-CoA(4-) + NADPH ⇌ CoA + 3-oxopropanoate + NADP(+)  (intracellular)
   Genes: SBI_00592 or SBI_00797 or SBI_07024

10. 5,6-Dihydrouracil:NADP+ oxidoreductase, EC 1.3.1.1, 1.3.1.2
   H(+) + uracil + NADPH ⇌ NADP(+) + 5,6-dihydrouracil  (intracellular)

11. 5,6-Dihydrouracil amidohydrolase, EC 3.5.2.2
   H2O + 5,6-dihydrouracil ⇌ H(+) + N-carbamoyl-beta-alaninate  (intracellular)
   Genes: SBI_02885 or MetaCyc_GHKA_1070_MONOMER

12. 4-aminobutanal:NAD+ 1-oxidoreductase, EC 1.2.1.-, 1.2.1.19, 1.2.1.3
   H2O + 4-ammoniobutanal + NAD(+) ⇌ 2 H(+) + NADH(2-) + 4-aminobutanoate  (intracellular)
   Genes: MetaCyc_GHKA_9826_MONOMER

13. primary-amine oxidase, EC 1.4.3.21, 1.4.3.22, 1.4.3.6
   H2O + propane-1,3-diamine + dioxygen ⇌ NH4(+) + hydrogen peroxide + 3-ammoniopropanal  (intracellular)
   Genes: SBI_03047

Subsystem: beta-Alanine metabolism